Folate biosynthesis - Streptococcus iniae ISET0901
KEGG pathway siq00790
Organism: Streptococcus iniae ISET0901 (Prokaryotes > Bacteria > Bacilli > Streptococcus)
The steps and any description are KEGG's general ones. This genome's genes are matched to them by orthology.
Class: Metabolism > Metabolism of cofactors and vitamins

## Tetrahydrofolate biosynthesis, GTP => THF (module M00126, partly present)
Step 1: GTP => Formamidopyrimidine nucleoside triphosphate. GTP + H2O <=> Formamidopyrimidine nucleoside triphosphate (R00428, EC 3.5.4.16). Catalysed by GTP cyclohydrolase IA: DQ08_05195, DQ08_06305.
Step 2: Formamidopyrimidine nucleoside triphosphate => 2,5-Diaminopyrimidine nucleoside triphosphate. Formamidopyrimidine nucleoside triphosphate + H2O <=> 2,5-Diaminopyrimidine nucleoside triphosphate + Formate (R05046, EC 3.5.4.16). Catalysed by GTP cyclohydrolase IA: DQ08_05195, DQ08_06305.
Step 3: 2,5-Diaminopyrimidine nucleoside triphosphate <=> 2,5-Diamino-6-(5'-triphosphoryl-3',4'-trihydroxy-2'-oxopentyl)-amino-4-oxopyrimidine (R05048, EC 3.5.4.16). Catalysed by GTP cyclohydrolase IA: DQ08_05195, DQ08_06305.
Step 4: 2,5-Diamino-6-(5'-triphosphoryl-3',4'-trihydroxy-2'-oxopentyl)-amino-4-oxopyrimidine => 7,8-Dihydroneopterin 3'-triphosphate. 7,8-Dihydroneopterin 3'-triphosphate + H2O <=> 2,5-Diamino-6-(5'-triphosphoryl-3',4'-trihydroxy-2'-oxopentyl)-amino-4-oxopyrimidine (R04639, EC 3.5.4.16). Catalysed by GTP cyclohydrolase IA: DQ08_05195, DQ08_06305.
Step 5: 7,8-Dihydroneopterin 3'-triphosphate => Dihydroneopterin phosphate. Reaction R04638. No gene is listed for this step.
Step 6: Dihydroneopterin phosphate => 7,8-Dihydroneopterin. Reaction R04621. No gene is listed for this step.
Step 7: 7,8-Dihydroneopterin => 6-(Hydroxymethyl)-7,8-dihydropterin. 7,8-Dihydroneopterin <=> Glycolaldehyde + 6-(Hydroxymethyl)-7,8-dihydropterin (R03504, EC 4.1.2.25). Catalysed by 7,8-dihydroneopterin aldolase/epimerase/oxygenase: DQ08_05185.
Step 8: 6-(Hydroxymethyl)-7,8-dihydropterin => 6-Hydroxymethyl-7,8-dihydropterin diphosphate. ATP + 6-(Hydroxymethyl)-7,8-dihydropterin <=> AMP + 6-Hydroxymethyl-7,8-dihydropterin diphosphate (R03503, EC 2.7.6.3). Catalysed by 2-amino-4-hydroxy-6-hydroxymethyldihydropteridine diphosphokinase: DQ08_05180.
Step 9: From the product of step 7: 6-(Hydroxymethyl)-7,8-dihydropterin => Dihydropteroate. 6-(Hydroxymethyl)-7,8-dihydropterin + 4-Aminobenzoate <=> Dihydropteroate + H2O (R03066, EC 2.5.1.15). Catalysed by dihydropteroate synthase: DQ08_05190.
Step 10: From the product of step 8: 6-Hydroxymethyl-7,8-dihydropterin diphosphate => Dihydropteroate. 6-Hydroxymethyl-7,8-dihydropterin diphosphate + 4-Aminobenzoate <=> Diphosphate + Dihydropteroate (R03067, EC 2.5.1.15). Catalysed by dihydropteroate synthase: DQ08_05190.
Step 11: Dihydropteroate => Dihydrofolate. ATP + Dihydropteroate + L-Glutamate <=> ADP + Orthophosphate + Dihydrofolate (R02237, EC 6.3.2.12, 6.3.2.17). Catalysed by dihydrofolate synthase / folylpolyglutamate synthase: DQ08_05200, DQ08_06310.
Step 12: Dihydrofolate <=> Tetrahydrofolate. Tetrahydrofolate + NAD+ <=> Dihydrofolate + NADH + H+ (R00936, EC 1.5.1.3). Catalysed by dihydrofolate reductase: DQ08_05280. Alternatively: Tetrahydrofolate + NADP+ <=> Dihydrofolate + NADPH + H+ (R00939, EC 1.5.1.3). Catalysed by dihydrofolate reductase: DQ08_05280.

## Further reactions
* 7,8-Dihydroneopterin => 7,8-Dihydroxanthopterin. 7,8-Dihydroneopterin + Oxygen <=> 7,8-Dihydroxanthopterin + Formate + Glycolaldehyde (R11037, EC 1.13.11.81). Catalysed by 7,8-dihydroneopterin aldolase/epimerase/oxygenase: DQ08_05185.
* 7,8-Dihydroneopterin <=> 7,8-Dihydromonapterin (R11073, EC 5.1.99.8). Catalysed by 7,8-dihydroneopterin aldolase/epimerase/oxygenase: DQ08_05185.
* Dihydrofolate <=> Folate. Dihydrofolate + NAD+ <=> Folate + NADH + H+ (R02235, EC 1.5.1.3). Catalysed by dihydrofolate reductase: DQ08_05280.
* Folate => Tetrahydrofolate. Tetrahydrofolate + 2 NAD+ <=> Folate + 2 NADH + 2 H+ (R00937, EC 1.5.1.3). Catalysed by dihydrofolate reductase: DQ08_05280.
* Tetrahydrofolate <=> THF-L-glutamate. ATP + Tetrahydrofolate + L-Glutamate <=> ADP + Orthophosphate + THF-L-glutamate (R00942, EC 6.3.2.17). Catalysed by dihydrofolate synthase / folylpolyglutamate synthase: DQ08_05200, DQ08_06310.
* Folate => Tetrahydrofolate. Tetrahydrofolate + 2 NADP+ <=> Folate + 2 NADPH + 2 H+ (R00940, EC 1.5.1.3). Catalysed by dihydrofolate reductase: DQ08_05280.
* Dihydrofolate <=> Folate. Dihydrofolate + NADP+ <=> Folate + NADPH + H+ (R02236, EC 1.5.1.3). Catalysed by dihydrofolate reductase: DQ08_05280.
* 7,8-Dihydrobiopterin => Tetrahydrobiopterin. Tetrahydrobiopterin + NADP+ <=> 7,8-Dihydrobiopterin + NADPH + H+ (R11765, EC 1.5.1.3). Catalysed by dihydrofolate reductase: DQ08_05280.
* Chorismate => 4-Amino-4-deoxychorismate. Chorismate + L-Glutamine <=> 4-Amino-4-deoxychorismate + L-Glutamate (R01716, EC 2.6.1.85). Catalysed by para-aminobenzoate synthetase / 4-amino-4-deoxychorismate lyase: DQ08_01305.
* 4-Amino-4-deoxychorismate => 4-Aminobenzoate. 4-Amino-4-deoxychorismate <=> 4-Aminobenzoate + Pyruvate (R05553, EC 4.1.3.38). Catalysed by para-aminobenzoate synthetase / 4-amino-4-deoxychorismate lyase: DQ08_01305.
* THF-polyglutamate <=> THF-polyglutamate. ATP + THF-polyglutamate(n) + L-Glutamate <=> ADP + Orthophosphate + THF-polyglutamate(n+1) (R04241, EC 6.3.2.17). Catalysed by dihydrofolate synthase / folylpolyglutamate synthase: DQ08_05200, DQ08_06310.
